Reactions with no subsystem in Streptomyces albus J1074 (part 1 of 2)
Subsystem of META-1 (Salb-GEM), a genome-scale metabolic model of Streptomyces albus J1074. It holds 280 reactions and 258 genes.

1. 3',5'-nucleoside bisphosphate phosphatase (RXN-16009), EC 3.1.3.97
   Nucleoside-3-5-bisphosphate + H2O => Nucleoside-Monophosphates + phosphate  (system)
   Genes: AGI88028.1

2. L-allo-threonine dehydrogenase (RXN-16000)
   L-allo-threonine + NADP+ => L-2-amino-3-oxobutanoate + NADPH + H+  (system)
   Genes: AGI89887.1 or AGI90285.1

3. 18-episcalar-17(25)-en-19-ol synthase (RXN-15760)
   2Z-geranylfarnesol => 18-episcalar-17(25)-en-19-ol  (system)
   Genes: AGI86670.1
   Evidence: PMID 24200803

4. 14betaH-scalarane-17alpha-19-diol synthase (RXN-15759)
   all-trans-geranylfarnesol + H2O => 14betaH-scalarane-17alpha-19-diol  (system)
   Genes: AGI86670.1
   Evidence: PMID 24200803

5. 17(E)-cheilanthenediol synthase (RXN-15758)
   all-trans-geranylfarnesol + H2O => 17(E)-cheilanthenediol  (system)
   Genes: AGI86670.1
   Evidence: PMID 24200803

6. scalar-17(25)-en-19-ol synthase (RXN-15757)
   all-trans-geranylfarnesol => scalar-17(25)-en-19-ol  (system)
   Genes: AGI86670.1
   Evidence: PMID 24200803

7. monocyclic sesterterpenediol synthase (RXN-15756)
   all-trans-geranylfarnesol + H2O => monocyclic sesterterpenediol  (system)
   Genes: AGI86670.1
   Evidence: PMID 24200803

8. scalarane-17alpha-19-diol synthase (RXN-15755)
   all-trans-geranylfarnesol + H2O => scalarane-17alpha-19-diol  (system)
   Genes: AGI86670.1
   Evidence: PMID 24200803

9. Kemp eliminase (RXN0-7143)
   5-nitro benzisoxazole => 2-cyano-4-nitrophenol  (system)
   Genes: AGI88758.1
   Evidence: PMID 21332126

10. D-ribulose 5-phosphate 1-dehydrogenase (RXN0-7141)
   NADH + H+ + D-ribulose 5-phosphate => 1-deoxy-D-xylulose 5-phosphate + NAD+ + H2O  (system)
   Genes: AGI88729.1 or AGI89175.1 or AGI91473.1
   Evidence: PMID 25326299

11. isobutyraldehyde reductase (RXN0-7119)
   isobutanal + NADPH + H+ => isobutanol + NADP+  (system)
   Genes: AGI90815.1 or AGI92058.1

12. nicotinamide riboside phosphorylase (RXN0-7092)
   1-(beta-D ribofuranosyl)nicotinamide + phosphate => nicotinamide + H+ + alpha-D-ribose-1-phosphate  (system)
   Genes: AGI90347.1

13. protein-lysine deacetylase (RXN0-7078)
   CPD3O-0 + NAD+ + H2O => 2''-O-acetyl-ADP-ribose + nicotinamide + Protein-L-lysine  (system)
   Genes: AGI86868.1

14. 2''-O-acetyl-ADP-ribose deacetylase (RXN0-7013)
   2''-O-acetyl-ADP-ribose + H2O => acetate + ADP-D-ribose + H+  (system)
   Genes: AGI86880.1
   Evidence: PMID 21257746

15. glutaconate CoA-transferase (GLUTACONATE-COA-TRANSFERASE-RXN), EC 2.8.3.12
   acetyl-CoA + (E)-glutaconate <=> acetate + (E)-glutaconyl-CoA  (system)
   Genes: AGI86623.1 or AGI86624.1

16. 3-hydroxybenzoyl-CoA thioesterase (RXN0-7046)
   3-hydroxybenzoyl-CoA + H2O => 3-hydroxybenzoate + CoA + H+  (system)
   Genes: AGI91198.1

17. glyoxalase;glyoxalase III (GLYOXIII-RXN), EC 4.2.1.130
   methylglyoxal + H2O => (R)-lactate + H+  (system)
   Genes: AGI86633.1 or AGI86827.1

18. S-glutathionyl-hydroquinone reductase (RXN0-7010), EC 1.8.5.7
   6-(glutathion-S-yl)-2-methylhydroquinone + glutathione => toluquinol + glutathione disulfide  (system)
   Genes: AGI91892.1

19. ferric chelate reductase (RXN0-6941), EC 1.16.1.9
   2 N-(2,3-dihydroxybenzoyl)-L-serine trimer ferric complex + NADPH + 11 H+ => 2 N-(2,3-dihydroxybenzoyl)-L-serine trimer + 2 Fe2+ + NADP+  (system)
   Genes: AGI86925.1

20. ferroxidase (RXN0-1483), EC 1.16.3.1
   4 Fe2+ + oxygen + 4 H+ => 4 Fe3+ + 2 H2O  (system)
   Genes: AGI91087.1

21. glycerol-2-phosphate phosphatase;glycerol-2-phosphatase (GLYCEROL-2-PHOSPHATASE-RXN), EC 3.1.3.19
   glycerol 2-phosphate + H2O => glycerol + phosphate  (system)
   Genes: AGI87411.1

22. (S)-NADHX dehydratase (RXN0-6727), EC 4.2.1.136
   ADP + (S)-NADHX => AMP + NADH + H+ + phosphate  (system)
   Genes: AGI90108.1
   Evidence: PMID 21994945

23. glycerol-1-phosphate phosphatase;glycerol-3-phosphatase (GLYCEROL-1-PHOSPHATASE-RXN), EC 3.1.3.21
   2,3-dihydroxypropyl phosphate + H2O => glycerol + phosphate  (system)
   Genes: AGI90872.1 or AGI91603.1

24. ferric chelate reductase (RXN0-6555), EC 1.16.1.9
   2 Cytochromes-CL-Red + NADPH + H+ => 2 Fe2+ + NADP+ + 2 Siderophore  (system)
   Genes: AGI86925.1

25. inosine triphosphate pyrophosphatase (RXN0-6382), EC 3.6.1.66, 3.6.1.9
   ITP + H2O => IMP + diphosphate + H+  (system)
   Genes: AGI88159.1

26. CTP:2,3,4-saturated L-phosphatidate cytidylyltransferase (RXN0-5515), EC 2.7.7.41
   2-3-4-Saturated-L-Phosphatidates + CTP + H+ => CDP-1,2-diglyceride + diphosphate  (system)
   Genes: AGI87590.1

27. GTPase;GTP triphosphatase;GTP phosphatase;GTP phosphohydrolase;GTPase, ribosome-stimulated (RXN0-5462), EC 3.6.5.1, 3.6.5.2, 3.6.5.3, 3.6.5.4, 3.6.5.5, 3.6.5.6, 3.6.1.15
   GTP + H2O => GDP + H+ + phosphate  (system)
   Genes: AGI87075.1 or AGI87468.1 or AGI87826.1 or AGI87977.1 or AGI88087.1 or AGI90058.1 or AGI90490.1 or AGI90702.1 or AGI90733.1 or AGI90986.1 or AGI91381.1 or AGI91817.1

28. L-glyceraldehyde 3-phosphate reductase (RXN0-5410)
   L-glyceraldehyde 3-phosphate + NADPH + H+ => sn-glycerol 3-phosphate + NADP+  (system)
   Genes: AGI90448.1

29. NAD(P)H:quinone oxidoreductase (RXN0-5387)
   2-methyl-1,4-benzoquinone + 2 NADPH + 2 H+ => methyl-1,4-benzoquinol + 2 NADP+  (system)
   Genes: AGI86869.1 or AGI90009.1

30. L-2-hydroxyglutarate oxidase (RXN0-5364)
   (S)-2-hydroxyglutarate + oxygen => 2-oxoglutarate + hydrogen peroxide  (system)
   Genes: AGI89172.1

31. L-proline trans-4-hydroxylase (RXN490-3641), EC 1.14.11.57
   2-oxoglutarate + oxygen + L-proline => trans-4-hydroxy-L-proline + CO2 + succinate  (system)
   Genes: AGI91280.1

32. succinatemdashcitramalate CoA-transferase (2.8.3.7-RXN), EC 2.8.3.22
   (S)-citramalate + succinyl-CoA <=> (3S)-citramalyl-CoA + succinate  (system)
   Genes: AGI91168.1

33. 2-hydroxy-3-oxoadipate synthase (2-HYDROXY-3-OXOADIPATE-SYNTHASE-RXN), EC 2.2.1.5
   2-oxoglutarate + glyoxylate + H+ <=> CO2 + 2-hydroxy-3-oxoadipate  (system)
   Genes: AGI87911.1

34. ornithine lipid ester-linked acyl 2-hydroxylase (RXN-18677), EC 1.14.11.58
   2-oxoglutarate + ORNITHINE-LIPIDS + oxygen => 2-OH-Ornithine-Lipids + CO2 + succinate  (system)
   Genes: AGI90282.1

35. 3 methyl-adenine DNA glycosylase (RXN0-5189), EC 3.2.2.20
   DNA-3-methyladenines + H2O => 3-methyladenine + DNA with removed adenine mismatch leaving an AP site  (system)
   Genes: AGI88047.1

36. 4-nitrobenzaldehyde reductase (RXN0-5141), EC 1.1.1.91
   4-nitrobenzaldehyde + NADPH + H+ => 4-nitrobenzyl alcohol + NADP+  (system)
   Genes: AGI86806.1

37. aminopeptidase (RXN0-5052)
   Aminopeptidase-Substrates + H2O => Amino-Acids-20 + 2 H+ + C-terminal proteinogenic amino-acid residue  (system)
   Genes: AGI91668.1

38. NADH pyrophosphatase (RXN0-4401), EC 3.6.1.22
   NADH + H2O => AMP + reduced beta-nicotinamide D-ribonucleotide + 2 H+  (system)
   Genes: AGI88003.1

39. c-di-GMP phosphodiesterase;cyclic di-GMP phosphodiesterase (RXN0-4181), EC 3.1.4.52
   cyclic di-3',5'-guanylate + H2O => 5'-phosphoguanylyl(3'rarr5')guanosine + H+  (system)
   Genes: AGI87711.1 or AGI87727.1 or AGI88107.1 or AGI91966.1

40. 1-deoxy-D-xylulose kinase (RXN0-382)
   ATP + 1-deoxy-D-xylulose => ADP + 1-deoxy-D-xylulose 5-phosphate + H+  (system)
   Genes: AGI86601.1

41. serine endoprotease (RXN0-3182)
   General-Protein-Substrates + H2O => 2 H+ + 2 C-terminal proteinogenic amino-acid residue  (system)
   Genes: AGI89254.1

42. hydroxypyruvate isomerase (RXN0-305), EC 5.3.1.22
   hydroxypyruvate <=> tartronate semialdehyde  (system)
   Genes: AGI87040.1

43. glucosylglycerate hydrolase (RXN-14901)
   2-O-(alpha-D-glucopyranosyl)-D-glycerate + H2O => (R)-glycerate + D-Glucose  (system)
   Genes: AGI90772.1
   Evidence: PMID 23179444

44. amylomaltase (RXN-14261), EC 2.4.1.25
   D-Glucose + maltohexaose <=> maltopentaose + Maltose  (system)
   Genes: AGI90625.1

45. amylomaltase (RXN-14260), EC 2.4.1.25
   D-Glucose + maltopentaose <=> Maltose + maltotetraose  (system)
   Genes: AGI90625.1

46. amylomaltase;maltohexaose 4-alpha-glucanotransferase (MALTODEG-RXN)
   maltohexaose + Maltose => maltoheptaose + D-Glucose  (system)
   Genes: AGI90625.1

47. maltose O-acetyltransferase (MALTACETYLTRAN-RXN), EC 2.3.1.79
   acetyl-CoA + Maltose => CoA + 6-O-acetyl-alpha-D-glucopyranosyl-(1rarr4)-D-glucose  (system)
   Genes: AGI92086.1

48. mannosylglycerate hydrolase (RXN-14900)
   2-O-(alpha-D-mannosyl)-D-glycerate + H2O => alpha-D-mannopyranose + (R)-glycerate  (system)
   Genes: AGI90772.1
   Evidence: PMID 23179444

49. cysteine sulfinate desulfinase (RXN0-279)
   3-sulfino-L-alanine + H2O => L-alanine + H+ + sulfite  (system)
   Genes: AGI86988.1 or AGI91056.1 or AGI91262.1

50. uracil-DNA glycosylase (RXN0-2584), EC 3.2.2.27
   2'-deoxyuridine in DNA + H2O => DNA with removed adenine mismatch leaving an AP site + uracil  (system)
   Genes: AGI86517.1 or AGI91801.1

51. trans-aconitate 2-methyltransferase (RXN0-2441), EC 2.1.1.144
   trans-aconitate + S-Adenosyl-L-methionine => S-adenosyl-L-homocysteine + (E)-3-(methoxycarbonyl)pent-2-enedioate  (system)
   Genes: AGI88449.1

52. 3-hydroxy acid dehydrogenase (RXN0-2201)
   NADP+ + L-serine => 2-aminomalonate semialdehyde + NADPH + H+  (system)
   Genes: AGI89887.1 or AGI90285.1

53. xanthosine triphosphate pyrophosphatase (RXN0-1603), EC 3.6.1.66
   H2O + XTP => diphosphate + H+ + XMP  (system)
   Genes: AGI88159.1

54. xanthosine-5'-phosphate:ammonia ligase (AMP-forming) (GMP-SYN-NH3-RXN)
   ammonium + ATP + XMP => AMP + GMP + diphosphate + 2 H+  (system)
   Genes: AGI90156.1

55. deoxyinosine triphosphate pyrophosphatase (RXN0-1602), EC 3.6.1.66
   dITP + H2O => dIMP + diphosphate + H+  (system)
   Genes: AGI88159.1

56. deoxyribodipyrimidine photolyase (DEOXYRIBODIPYRIMIDINE-PHOTOLYASE-RXN), EC 4.1.99.3
   DNA-deoxycytidine-thymidine-dimer + hn => Cytidine-In-Single-Stranded-DNAs + DNA-thymidines  (system)
   Genes: AGI87088.1

57. 1,2,3-trichlorobenzene dioxygenase (RXN-9881)
   1,2,3-trichlorobenzene + NADH + oxygen + H+ => (1R,2S)-3,4,5-trichlorocyclohexa-3,5-diene-1,2-diol + NAD+  (system)
   Genes: AGI92218.1

58. D-aspartate oxidase (D-ASPARTATE-OXIDASE-RXN), EC 1.4.3.15, 1.4.3.1
   D-aspartate + oxygen + H2O => ammonium + hydrogen peroxide + oxaloacetate  (system)
   Genes: AGI86700.1

59. L-threo-3-hydroxy aspartate dehydratase (4.3.1.16-RXN), EC 4.3.1.16
   (3S)-3-hydroxy-L-aspartate <=> ammonium + oxaloacetate  (system)
   Genes: AGI88663.1

60. 2',3'-cyclic nucleotide 2'-phosphodiesterase (CYCPHOSDIESTER-RXN), EC 3.1.4.16
   Cyclic-2-3-Ribonucleoside-Monophosphates + H2O => 3-Phosphomonucleotides + H+  (system)
   Genes: AGI91188.1

61. 3'-nucleotidase;nucleoside 3'-monophosphate phosphatase (3-NUCLEOTID-RXN), EC 3.1.3.6
   3-Phosphomonucleotides + H2O => phosphate + Ribonucleosides  (system)
   Genes: AGI91188.1

62. 3-hydroxyacyl-CoA dehydrogenase (RXN-14393), EC 1.1.1.211
   (S)-3-hydroxy-(5Z)-tetradecenoyl-CoA + NAD+ <=> 3-oxo-(5Z)-tetradecenoyl-CoA + NADH + H+  (system)
   Genes: AGI86703.1 or AGI87166.1

63. 3-ketoacyl-CoA thiolase;acetyl-CoA C-acyltransferase (RXN-14394), EC 2.3.1.16
   CoA + 3-oxo-(5Z)-tetradecenoyl-CoA => acetyl-CoA + (3Z)-dodec-3-enoyl-CoA  (system)
   Genes: AGI89921.1

64. 3-acetylamino-4-hydroxybenzaldehyde synthase (RXN-13871), EC 2.3.1.5
   acetyl-CoA + 3-amino-4-hydroxybenzaldehyde => CoA + 3-acetylamino-4-hydroxybenzaldehyde + H+  (system)
   Genes: AGI88050.1
   Evidence: PMID 17158669, 17617696

65. 3-acetylamino-4-hydroxybenzoate synthase (RXN-13870), EC 2.3.1.5
   acetyl-CoA + 3-amino-4-hydroxybenzoate => CoA + 3-acetylamino-4-hydroxybenzoate  (system)
   Genes: AGI88050.1
   Evidence: PMID 17158669

66. histone acetyltransferase (HISTONE-ACETYLTRANSFERASE-RXN), EC 2.3.1.48
   acetyl-CoA + 3-methylcrotonoyl-CoA-carboxylase-lysine => CoA + CPD3O-0 + H+  (system)
   Genes: AGI88465.1 or AGI90623.1

67. L-aspartate oxidase (RXN-9772)
   fumarate + L-aspartate => 2-iminosuccinate + H+ + succinate  (system)
   Genes: AGI89816.1

68. scyllo-inositol dehydrogenase (NADP+) (RXN-14347), EC 1.1.1.371
   scyllo-inositol + NADP+ <=> scyllo-inosose + NADPH + H+  (system)
   Genes: AGI88134.1
   Evidence: PMID 20133360

69. diadenylate cyclase (RXN-14338), EC 2.7.7.85
   2 ATP => cyclic di-3',5'-adenylate + 2 diphosphate  (system)
   Genes: AGI89835.1

70. 8'-apo-carotenoid 13,14-dioxygenase (RXN-14333), EC 1.13.11.82
   8'-apo-beta-carotenal + oxygen => 13-apo-beta-carotenone + 2,6-dimethyldeca-2,4,6,8-tetraenedial  (system)
   Genes: AGI92152.1

71. adenosine 2'3'-cyclic phosphodiesterase (RXN-14113), EC 3.1.4.16
   adenosine 2',3'-cyclic monophosphate + H2O => adenosine 3'-monophosphate + H+  (system)
   Genes: AGI91188.1
   Evidence: PMID 3005231

72. adenosine 3' nucleotidase;adenosine 3'-phosphate phosphohydrolase;3'AMP phosphatase (RXN-14126), EC 3.1.3.6
   adenosine 3'-monophosphate + H2O => adenosine + phosphate  (system)
   Genes: AGI91188.1
   Evidence: PMID 15489502

73. cytidine 2'3'-cyclic phosphodiesterase (RXN-14112), EC 3.1.4.16
   cytidine 2',3'-cyclic monophosphate + H2O => cytidine-3'-monophosphate + H+  (system)
   Genes: AGI91188.1
   Evidence: PMID 3005231

74. cytidine 3' nucleotidase;3'CMP phosphatase;cytidine 3'-phosphate phosphohydrolase (RXN-14090), EC 3.1.3.6
   cytidine-3'-monophosphate + H2O => cytidine + phosphate  (system)
   Genes: AGI91188.1
   Evidence: PMID 15489502

75. uridine 2'3'-cyclic phosphodiesterase (RXN-14091), EC 3.1.4.16
   uridine 2'3'-cyclic monophosphate + H2O => uridine 3'-monophosphate + H+  (system)
   Genes: AGI91188.1
   Evidence: PMID 3005231

76. uridine 3' nucleotidase;3'UMP phosphatase (RXN-14115), EC 3.1.3.6
   uridine 3'-monophosphate + H2O => phosphate + uridine  (system)
   Genes: AGI91188.1
   Evidence: PMID 2158995

77. AMP kinase (GTP) (RXN-14074), EC 2.7.4.4
   AMP + GTP => ADP + GDP  (system)
   Genes: AGI90085.1
   Evidence: PMID 8650159

78. guanosine 2'3'-cyclic phosphodiesterase (RXN-14064), EC 3.1.4.16
   guanosine 2',3'-cyclic monophosphate + H2O => guanosine 3'-monophosphate + H+  (system)
   Genes: AGI91188.1

79. guanosine 3' nucleotidase (RXN-14124), EC 3.1.3.6
   guanosine 3'-monophosphate + H2O => guanosine + phosphate  (system)
   Genes: AGI91188.1
   Evidence: PMID 15489502

80. cobinamide adenosyltransferase (BTUR2-RXN), EC 2.5.1.17
   2 ATP + 2 cob(II)inamide + Reduced-Flavoproteins => 2 adenosylcobinamide + Oxidized-Flavoproteins + 2 triphosphate + 2 H+  (system)
   Genes: AGI91291.1

81. GTP:adenosylcobinamide phosphotransferase (RXN-14063), EC 2.7.1.156
   adenosylcobinamide + GTP => adenosyl-cobinamide phosphate + GDP + H+  (system)
   Genes: AGI91030.1

82. purine triphosphate:adenosylcobinamide phosphotransferase;adenosylcobinamide kinase (2.7.1.156-RXN), EC 2.7.1.156
   adenosylcobinamide + NTP => adenosyl-cobinamide phosphate + H+ + NDP  (system)
   Genes: AGI91030.1

83. inorganic triphosphatase;triphosphate phosphatase (TRIPHOSPHATASE-RXN), EC 3.6.1.25
   triphosphate + H2O => diphosphate + phosphate  (system)
   Genes: AGI89767.1

84. 2-keto-4-hydroxyglutarate aldolase (RXN-13990), EC 4.1.3.42
   (4S)-4-hydroxy-2-oxoglutarate <=> glyoxylate + pyruvate  (system)
   Genes: AGI90907.1
   Evidence: PMID 4560498, 1339418

85. glyoxylate reductase;glyoxylate reductase (NADP+) (GLYOXYLATE-REDUCTASE-NADP+-RXN), EC 1.1.1.79
   glyoxylate + NADPH + H+ => glycolate + NADP+  (system)
   Genes: AGI87712.1

86. glycolate dehydrogenase (RXN0-7229), EC 1.1.99.14
   ETR-Quinones + glycolate => ETR-Quinols + glyoxylate  (system)
   Genes: AGI88181.1

87. 4-hydroxy-4-methyl-2-oxoglutarate aldolase (RXN-12074), EC 4.1.3.17
   (R)-4-hydroxy-4-methyl-2-oxoglutarate <=> 2 pyruvate  (system)
   Genes: AGI89736.1

88. carbapenemase;beta-lactamase;PSE-4 beta-lactamase;penicillinase (BETA-LACTAMASE-RXN), EC 3.5.2.6
   Beta-Lactams + H2O => CPD-8550 + H+  (system)
   Genes: AGI88738.1 or AGI90255.1

89. ATPase;ATP phosphatase;ATP triphosphatase (ATPASE-RXN), EC 3.6.1.15, 3.6.1.3
   ATP + H2O => ADP + H+ + phosphate  (system)
   Genes: AGI86699.1 or AGI90482.1

90. albendazole monooxygenase (sufoxide-forming) (ALBENDAZOLE-MONOOXYGENASE-RXN), EC 1.14.13.32
   albendazole + NADPH + oxygen + H+ => Albendazole S-oxide + NADP+ + H2O  (system)
   Genes: AGI87273.1

91. acyl-CoA thioesterase;acyl-coA hydrolase (long chain) (ACYL-COA-HYDROLASE-RXN), EC 3.1.2.20
   ACYL-COA + H2O => CoA + Carboxylates + H+  (system)
   Genes: AGI86584.1 or AGI90547.1

92. aldehyde dehydrogenase (CARBOXYLATE-REDUCTASE-RXN), EC 1.2.99.6
   an oxidized electron carrier + Aldehydes + H2O <=> Carboxylates + A(H2) + H+  (system)
   Genes: AGI86971.1 or AGI86972.1 or AGI86973.1

93. protein methylthiotransferase (RXN0-6366), EC 2.8.4.4
   A(H2) + Asp(-) + 2 S-Adenosyl-L-methionine + S-sulfanyl-[sulfur acceptor] => S-adenosyl-L-homocysteine + an oxidized electron carrier + 5'-deoxyadenosine + L-methionine + 2 H+ + 3-(methylsulfanyl)-L-aspartate residue + Unsulfurated-Sulfur-Acceptors  (system)
   Genes: AGI87510.1

94. ethanol:N,N-dimethyl-4-nitrosoaniline oxidoreductase (RXN-11454), EC 1.1.99.36
   an oxidized electron carrier + ethanol <=> acetaldehyde + A(H2)  (system)
   Genes: AGI92133.1

95. isopentenyl-adenosine tRNA methylthiolase (RXN0-5063), EC 2.8.4.3
   2-methylthio-N-dimethylallyladenosine37 in tRNA + A(H2) + 2 S-Adenosyl-L-methionine + S-sulfanyl-[sulfur acceptor] => S-adenosyl-L-homocysteine + an oxidized electron carrier + 5'-deoxyadenosine + 2-methylsulfanyl-N6-dimethylallyladenosine37 in tRNA + L-methionine + 2 H+ + Unsulfurated-Sulfur-Acceptors  (system)
   Genes: AGI87477.1

96. phytoene desaturase (lycopene-forming) (RXN-12414), EC 1.3.99.31
   4 an oxidized electron carrier + 15-cis-phytoene => all-trans-lycopene + 4 A(H2)  (system)
   Genes: AGI91990.1

97. [sulfur carrier protein CysO]--sulfur ligase (RXN-18666)
   ATP + C-terminal Gly-Gly residue + A(H2) + S-sulfanyl-[sulfur acceptor] => AMP + an oxidized electron carrier + diphosphate + C-terminal Gly-NH-CH(2)-C(O)SH residue + Unsulfurated-Sulfur-Acceptors  (system)
   Genes: AGI86989.1 or AGI88011.1

98. 8-demethyl-8-aminoriboflavin-5'-phosphate synthase (RXN-18512), EC 2.6.1.114
   3 an oxidized electron carrier + FMN + L-glutamate + oxygen + H2O => 2-oxoglutarate + CO2 + 8-amino-8-demethylriboflavin 5'-phosphate + 3 A(H2) + H+  (system)
   Genes: AGI92001.1

99. selenocysteine lyase (SELENOCYSTEINE-LYASE-RXN), EC 4.4.1.16
   A(H2) + L-selenocysteine => an oxidized electron carrier + L-alanine + 2 H+ + selenide  (system)
   Genes: AGI86988.1 or AGI91056.1 or AGI91262.1

100. carotenoid beta-ring desaturase;carotene beta-ring desaturase (RXN-19143), EC 1.3.99.39
   2 an oxidized electron carrier + Carotenoid-beta-end-group => Carotenoid-phi-end-group + 2 A(H2)  (system)
   Genes: AGI91997.1
   Evidence: PMID 18676669

101. cysteine desulfurtrase;cysteine desulfurase;L-cysteine desulfurase (RXN-12588), EC 2.8.1.7
   L-cysteine + Unsulfurated-Sulfur-Acceptors => L-alanine + S-sulfanyl-[sulfur acceptor]  (system)
   Genes: AGI86988.1 or AGI91056.1 or AGI91262.1

102. 11-cis-retinol dehydrogenase (RXN-13363)
   11-cis-retinol + NADP+ <=> 11-cis-retinal + NADPH + H+  (system)
   Genes: AGI87048.1 or AGI87348.1
   Evidence: PMID 12226107

103. acetylpolyamine amidohydrolase (ACETYLPUTRESCINE-DEACETYLASE-RXN), EC 3.5.1.62
   N-acetylputrescine + H2O => acetate + putrescine  (system)
   Genes: AGI86424.1 or AGI92225.1

104. valine dehydrogenase (NAD+) (RXN-13184), EC 1.4.1.23
   NAD+ + L-valine + H2O <=> 3-methyl-2-oxobutanoate + ammonium + NADH + H+  (system)
   Genes: AGI89193.1

105. 6-phospho-beta-D-glucosyl-(1,4)-D-glucose glucohydrolase;6-phospho-beta-D-glucosyl-(1-4)-D-glucose glucohydrolase (6-PHOSPHO-BETA-GLUCOSIDASE-RXN), EC 3.2.1.86
   4-O-(6-O-phosphonato-beta-D-glucopyranosyl)-D-glucopyranose + H2O => D-glucose-6-phosphate + D-Glucose  (system)
   Genes: AGI90618.1 or AGI90724.1

106. NADPHX epimerase (RXN-13142), EC 5.1.99.6
   (R)-NADPHX => (S)-NADPHX  (system)
   Genes: AGI90108.1
   Evidence: PMID 21994945

107. (S)-NADPHX dehydratase (RXN-13141), EC 4.2.1.136
   ADP + (S)-NADPHX => AMP + NADPH + H+ + phosphate  (system)
   Genes: AGI90108.1
   Evidence: PMID 21994945

108. furfural reductase;NADH-dependent furfural reductase;furfuryl:NAD+oxidoreductase (RXN-13099)
   furfural + NADH + H+ => furfuryl alcohol + NAD+  (system)
   Genes: AGI90566.1 or AGI91569.1 or AGI91904.1

109. alpha-methylacyl-CoA racemase (5.1.99.4-RXN), EC 5.1.99.4
   S-2-METHYLACYL-COA <=> R-2-METHYLACYL-COA  (system)
   Genes: AGI86706.1

110. O6-alkylguanine-DNA-alkyltransferase;O-6-methylguanine-DNA methyltransferase (2.1.1.63-RXN), EC 2.1.1.63
   DNA (CONTAINING 6-O-METHYLGUANINE) + PROT-CYS => DNA-Guanines + Protein-S-methyl-L-cysteine  (system)
   Genes: AGI86875.1

111. UMP phosphatase;5'-nucleotidase;ribonucleoside monophosphate phosphohydrolase;nucleoside 5'-monophosphate phosphatase;5'-ribonucleotidase;pyrimidine nucleotidase (5-NUCLEOTID-RXN), EC 3.1.3.5
   Ribonucleoside-Monophosphates + H2O => phosphate + Ribonucleosides  (system)
   Genes: AGI88132.1

112. 3R-hydroxymeromycolyl-[acyl-carrier protein] dehydratase (RXN-18470)
   3-OH-Meromycolyl-ACP-46-and-up => Trans-Delta2-meromycolyl-ACP-46-and-up + H2O  (system)
   Genes: AGI90035.1

113. L-serine dehydratase;L-serine ammonia-lyase;serine deaminase;L-serine deaminase (4.3.1.17-RXN), EC 4.3.1.17
   L-serine => ammonium + pyruvate  (system)
   Genes: AGI87751.1 or AGI89624.1 or AGI90376.1

114. DNA-AP site lyase (4.2.99.18-RXN), EC 4.2.99.18
   DNA containing an apurinic/apyrimidinic site => 3-terminal-unsaturated-sugars + 5-Phospho-terminated-DNAs + H+  (system)
   Genes: AGI89091.1

115. DNA ligase (DNA-LIGASE-NAD+-RXN), EC 6.5.1.6, 6.5.1.2
   3-Hydroxy-Terminated-DNAs + 5-Phospho-terminated-DNAs + NAD+ => AMP + DNA-N + beta-nicotinamide D-ribonucleotide + H+  (system)
   Genes: AGI87728.1

116. N-cyclohexylformamide hydratase (4.2.1.103-RXN), EC 4.2.1.103
   N-cyclohexylformamide <=> cyclohexyl-isocyanide + H2O  (system)
   Genes: AGI90400.1

117. short-chain acyl-CoA dehydrogenase (RXN-13449), EC 1.3.8.1
   ETF-Oxidized + H+ + Saturated-Fatty-Acyl-CoA => ETF-Reduced + trans-2,3-dehydroacyl-CoA  (system)
   Genes: AGI86558.1 or AGI91726.1 or AGI91903.1

118. methionine aminopeptidase (3.4.11.18-RXN), EC 3.4.11.18
   Protein-With-N-Terminal-Met + H2O => L-methionine + N-Terminal amino acid  (system)
   Genes: AGI88576.1 or AGI90086.1 or AGI90940.1

119. peptide deformylase (3.5.1.88-RXN), EC 3.5.1.88
   (2S)-2-(formylamino)-4-(methylthio)butanoyl + H2O => formate + (2S)-2-ammonio-4-(methylsulfanyl)butanoyl  (system)
   Genes: AGI87969.1 or AGI91901.1

120. perakine reductase (RXN-12673), EC 1.1.1.317
   perakine + NADPH + H+ => raucaffrinoline + NADP+  (system)
   Genes: AGI87713.1 or AGI90841.1

121. pseudolysin (3.4.24.26-RXN), EC 3.4.24.26
   Brachyurin-Substrates + H2O => 2 H+ + 2 C-terminal proteinogenic amino-acid residue  (system)
   Genes: AGI90735.1

122. adrenodoxin-NADP+ reductase (RXN-13685), EC 1.18.1.6
   NADPH + 2 Oxidized-adrenal-ferredoxins => NADP+ + H+ + 2 Reduced-adrenal-ferredoxins  (system)
   Genes: AGI88862.1
   Evidence: PMID 4144106, 235468, 6766943, 3011431, 2924777, 10369776

123. phthiodiolenone synthase (RXN-17272)
   2 (S)-methylmalonyl-CoA + Long-Chain-Acyl-ACPs + 3 malonyl-CoA + 5 NADPH + 10 H+ => 5 CO2 + 5 CoA + Carboxyphthiodiolenone-PpsAE + 5 NADP+ + 2 H2O  (system)
   Genes: AGI86609.1 or AGI89404.1

124. dihydroxyacetone kinase (RXN0-7169)
   dihydroxyacetone + Hpr-pi-phospho-L-histidines => glycerone phosphate + PTSH-MONOMER  (system)
   Genes: AGI91000.1

125. 3-oxomeromycolyl-[acp] reductase (RXN-18471)
   3-Oxoacyl-[acyl-carrier protein] + NADPH + H+ => (R)-3-Hydroxyacyl-[acyl-carrier protein] + NADP+  (system)
   Genes: AGI91328.1

126. D-Ala-D-Ala carboxypeptidase;DD carboxypeptidase;D,D-carboxypeptidase (3.4.16.4-RXN), EC 3.4.16.4
   NAcMur-Peptide-NAcGlc-Undecaprenols + H2O => D-alanine + NAcMur-4Peptide-NAcGlc-Undecaprenols  (system)
   Genes: AGI90927.1

127. D-alanyl-D-alanine carboxypeptidase (RXN-19253), EC 3.4.16.4
   L-alanyl-gamma-D-glutamyl-L-lysyl-D-alanyl-D-alanine + H2O <=> L-alanyl-gamma-D-glutamyl-L-lysyl-D-alanine + D-alanine  (system)
   Genes: AGI90255.1

128. D-alanyl-D-alanine carboxypeptidase (RXN-19249), EC 3.4.16.4
   Nalpha,Nepsilon-diacetyl-lysyl-D-alanyl-D-alanine + H2O <=> Nalpha,Nepsilon-diacetyl-lysyl-D-alanine + D-alanine + H+  (system)
   Genes: AGI90255.1

129. Beta-Ala-His dipeptidase (3.4.13.20-RXN), EC 3.4.13.20
   carnosine + H2O => beta-alanine + L-histidine  (system)
   Genes: AGI88004.1

130. Dipeptidase 1;dehydropeptidase;Dipeptidase 2 (3.4.13.19-RXN), EC 3.4.13.19
   DIPEPTIDES + H2O => 2 Amino-Acids-20  (system)
   Genes: AGI88336.1

131. cis-stilbene oxide hydrolase (3.3.2.9-RXN), EC 3.3.2.9
   cis-stilbene oxide + H2O => (1R,2R)-1,2-diphenylethane-1,2-diol  (system)
   Genes: AGI87500.1

132. DNA-formamidopyrimidine glycosylase (3.2.2.23-RXN), EC 3.2.2.23
   DNA-containing-diamino-hydro-formamidops + H2O => 2,6-diamino-4-hydroxy-5-(N-methyl)formamidopyrimidine + DNA with removed adenine mismatch leaving an AP site  (system)
   Genes: AGI87627.1 or AGI91950.1

133. beta-glucosidase;beta-D-glucoside glucohydrolase (3.2.1.21-RXN), EC 3.2.1.21
   Beta-D-glucosides + H2O => D-Glucose + Non-Glucosylated-Glucose-Acceptors  (system)
   Genes: AGI86564.1 or AGI91914.1

134. C31-phthiodiolenone synthase (RXN-17224)
   Arachidoyl-ACPs + 2 (S)-methylmalonyl-CoA + 3 malonyl-CoA + 5 NADPH + 10 H+ => C32-carboxyphthiodiolenone-PpsAE + 5 CO2 + 5 CoA + 5 NADP+ + 2 H2O  (system)
   Genes: AGI86609.1 or AGI89404.1

135. N-acetylphosphatidylethanolamine-hydrolysing phospholipase (RXN-12116), EC 3.1.4.54
   N-Acylphosphatidylethanolamines + H2O => 1-acyl-2-hexadecenoyl-sn-glycero-3-phosphate + N-Acylethanolamines + H+  (system)
   Genes: AGI86662.1 or AGI86824.1

136. N-acetylgalactosamine-4-sulfatase (3.1.6.12-RXN), EC 3.1.6.12
   CHONDROITIN-4-SULFATE + H2O => Chondroitin-N-acetyl-galactosamines + H+ + sulfate  (system)
   Genes: AGI92019.1

137. 3-oxo-behenoyl-[acp] reductase;3-oxoacyl-[acyl-carrier-protein] reductase (RXN1G-157), EC 1.1.1.100
   3-oxo-behenoyl-ACPs + NADPH + H+ => NADP+ + R-3-hydroxybehenoyl-ACPs  (system)
   Genes: AGI91328.1

138. crotonyl-CoA reductase (RXN-11726), EC 1.3.1.86
   crotonyl-CoA + NADPH + H+ => butanoyl-CoA + NADP+  (system)
   Genes: AGI92192.1

139. heme d synthase (RXN-8073)
   hydrogen peroxide + Heme-b => Heme D  (system)
   Genes: AGI90812.1

140. [protein]-3-O-(N-acetyl-D-glucosaminyl)-L-serine O-N-acetyl-alpha-D-glucosaminase (RXN-11892), EC 3.2.1.169
   Protein-N-acetyl-D-glucosamin-L-serine + H2O => N-acetyl-alpha-D-glucosamine + Protein-L-serines  (system)
   Genes: AGI88465.1 or AGI90623.1

141. [protein]-3-O-(N-acetyl-D-glucosaminyl)-L-threonine O-N-acetyl-alpha-D-glucosaminase (RXN-11891), EC 3.2.1.169
   O-(N-acetyl-beta-D-glucosaminyl)-L-threonine residue + H2O => N-acetyl-alpha-D-glucosamine + -Thr-  (system)
   Genes: AGI88465.1 or AGI90623.1

142. tRNA pseudouridine55 synthase (RXN-11839), EC 5.4.99.25
   a tRNA uridine55 => a pseudouridine55 in tRNA  (system)
   Genes: AGI87537.1

143. 23S rRNA pseudouridine1911/1915/1917 synthase (RXN-11837), EC 5.4.99.23
   23S-rRNA-uridine1911-1915-1917 => 23S-rRNA-pseudouridine1911-1915-1917  (system)
   Genes: AGI91128.1

144. 23S rRNA pseudouridine2605 synthase (RXN-11836), EC 5.4.99.22
   23S-rRNA-uridine2605 => 23S-rRNA-pseudouridine2605  (system)
   Genes: AGI91373.1